De Novo Triacylglycerol Biosynthesis TG(16:0/14:1(9Z)/14:1(9Z)) (SMP0151894)

Organism: Bos taurus
Category: Metabolite Pathway / Metabolic
Propagated by homology from SMP0017769

Description
A triglyceride (TG, triacylglycerol, TAG, or triacylglyceride) is an ester derived from glycerol and three fatty acids. Triglycerides are the main constituents of body fat in humans and other animals, as well as vegetable fat. They are also present in the blood to enable the bidirectional transference of adipose fat and blood glucose from the liver, and are a major component of human skin oils. (Wikipedia) De novo biosynthesis of triglycerides is also known as the phosphatidic acid pathway, and it is mainly associated with the liver and adipose tissue. All membrane-localized enzymes are coloured dark green in the image. First, dihydroxyacetone phosphate (or glycerone phosphate) from glycolysis is used by the cytosolic enzyme glycerol-3-phosphate dehydrogenase [NAD(+)] to synthesize sn-glycerol 3-phosphate. Second, the mitochondrial outer membrane enzyme glycerol-3-phosphate acyltransferase esterifies an acyl-group to the sn-1 position of sn-glycerol 3-phosphate to form 1-acyl-sn-glycerol 3-phosphate (lysophosphatidic acid or LPA). The next three steps are localized to the endoplasmic reticulum membrane. The enzyme 1-acyl-sn-glycerol-3-phosphate acyltransferase converts LPA into phosphatidic acid (1,2-diacyl-sn-glycerol 3-phosphate) by esterifying an acyl-group to the sn-2 position of the glycerol backbone. Next, magnesium-dependent phosphatidate phosphatase catalyzes the conversion of phosphatidic acid into diacylglycerol. Last, the enzyme diacylglycerol O-acyltransferase synthesizes triacylglycerol from diacylglycerol and a fatty acyl-CoA.

Reactions among these elements
1. Dihydroxyacetone phosphate + NADH => Glycerol 3-phosphate + NAD; catalyst: Glycerol-3-phosphate dehydrogenase [NAD(+)], cytoplasmic (GPD1)
2. LysoPA(16:0/0:0) + Myristoleoyl-CoA => Coenzyme A + PA(16:0/14:1(9Z)); catalyst: 1-Acyl-sn-glycerol-3-phosphate acyltransferase
3. PA(16:0/14:1(9Z)) + Water => DG(16:0/14:1(9Z)/0:0) + Phosphate; catalyst: Phosphatidate phosphatase
4. DG(16:0/14:1(9Z)/0:0) + Myristoleoyl-CoA => TG(16:0/14:1(9Z)/14:1(9Z)) + Coenzyme A; catalyst: Diacylglycerol O-acyltransferase

Proteins
Glycerol-3-phosphate dehydrogenase [NAD(+)], cytoplasmic (GPD1, Q5EA88)

Metabolites
Coenzyme A; DG(16:0/14:1(9Z)/0:0); Dihydroxyacetone phosphate; Glycerol 3-phosphate; Hydrogen Ion; LysoPA(16:0/0:0); Myristoleoyl-CoA; NAD; NADH; PA(16:0/14:1(9Z)); Phosphate; TG(16:0/14:1(9Z)/14:1(9Z)); Water

References
PMID 16305752, PMID 16276094, PMID 11860120, PMID 19393038, PMID 11827942, PMID 12077321